A KEGG organism pathway
Organism: Elizabethkingia sp. JS20170427COW (Prokaryotes > Bacteria > Bacteroidota > Elizabethkingia)
Derived from the reference map by orthology, which does not show that the pathway is active here.

Genes:
- FGE20_04825: TolC family protein [K12340]
- FGE20_05370: TolC family protein [K12340]
- FGE20_06095: TolC family protein [K12340]
- FGE20_07535: TolC family protein [K12340]
- secD (FGE20_08720): protein translocase subunit SecD [K12257]
- secE (FGE20_07020): preprotein translocase subunit SecE [K03073]
- secG (FGE20_07850): preprotein translocase subunit SecG [K03075]
- secY (FGE20_03605): preprotein translocase subunit SecY [K03076]
- yajC (FGE20_06475): preprotein translocase subunit YajC [K03210]
- yidC (FGE20_03245): membrane protein insertase YidC [K03217]
- secA (FGE20_05325): preprotein translocase subunit SecA [K03070; EC 7.4.2.8]
- ftsY (FGE20_07250): signal recognition particle-docking protein FtsY [K03110]
- FGE20_09355: signal recognition particle protein [K03106; EC 3.6.5.4]
- FGE20_07585: twin-arginine translocase TatA/TatE family subunit [K03116]
- tatC (FGE20_11360): twin-arginine translocase subunit TatC [K03118]

Name of this pathway: Bacterial secretion system - Elizabethkingia sp. JS20170427COW
KEGG pathway elt03070
Class: Environmental Information Processing > Membrane transport
